# Cardiolipin Biosynthesis CL(10:0/a-15:0/i-24:0/i-24:0) (SMP0601943)

Organism: Rattus norvegicus
Category: Metabolite Pathway / Metabolic
Propagated by homology from SMP0179893

## Description
Cardiolipin (CL) is an important component of the inner mitochondrial membrane where it constitutes about 20% of the total lipid composition. It is essential for the optimal function of numerous enzymes that are involved in mitochondrial energy metabolism (Wikipedia). Cardiolipin biosynthesis occurs mainly in the mitochondria, but there also exists an alternative synthesis route for CDP-diacylglycerol that takes place in the endoplasmic reticulum. This second route may supplement this pathway. All membrane-localized enzymes are coloured dark green in the image. First, dihydroxyacetone phosphate (or glycerone phosphate) from glycolysis is used by the cytosolic enzyme glycerol-3-phosphate dehydrogenase [NAD(+)] to synthesize sn-glycerol 3-phosphate. Second, the mitochondrial outer membrane enzyme glycerol-3-phosphate acyltransferase esterifies an acyl-group to the sn-1 position of sn-glycerol 3-phosphate to form 1-acyl-sn-glycerol 3-phosphate (lysophosphatidic acid or LPA). Third, the enzyme 1-acyl-sn-glycerol-3-phosphate acyltransferase converts LPA into phosphatidic acid (PA or 1,2-diacyl-sn-glycerol 3-phosphate) by esterifying an acyl-group to the sn-2 position of the glycerol backbone. PA is then transferred to the inner mitochondrial membrane to continue cardiolipin synthesis. Fourth, magnesium-dependent phosphatidate cytidylyltransferase catalyzes the conversion of PA into CDP-diacylglycerol. Fifth, CDP-diacylglycerol--glycerol-3-phosphate 3-phosphatidyltransferase synthesizes phosphatidylglycerophosphate (PGP). Sixth, phosphatidylglycerophosphatase and protein-tyrosine phosphatase dephosphorylates PGP to form phosphatidylglycerol (PG). Last, cardiolipin synthase catalyzes the synthesis of cardiolipin by transferring a phosphatidyl group from a second CDP-diacylglycerol to PG. It requires a divalent metal cation cofactor.

## References
PMID 15057822, PMID 22673903, PMID 15489334, PMID 15632090